lipid IVA biosynthesis in an organism or community that the file does not name
Subsystem of akk_GCF_018847155.1 (Zhangjyfree/fast-mic-manuscript), a genome-scale metabolic model of an organism or community that the file does not name. It holds 3 reactions and 3 genes.

1. UDP-2,3-bis(3-hydroxytetradecanoyl)glucosamine:2,3-bis-(3-hydroxytetradecanoyl)-alpha-D-glucosaminyl-1-phosphate 2,3-bis(3-hydroxytetradecanoyl)-glucosaminyltransferase (rxn03159_c0), EC 2.4.1.182
   UDP-2,3-bis(3-hydroxytetradecanoyl)glucosamine + Lipid X <-> UDP + Lipid A disaccharide  (cytosol)
   Genes: NZ_CP072024_1_2233

2. (R)-3-Hydroxytetradecanoly-[acyl-carrier-protein]:UDP-N-acetyl-glucosamine 3-O-(3-hydroxytetradecanoyl)transferase (rxn06729_c0), EC 2.3.1.129
   UDP-N-acetylglucosamine + HMA -> UDP-3-O-(beta-hydroxymyristoyl)-N-acetylglucosamine + ACP  (cytosol)
   Genes: NZ_CP072024_1_236

3. UDP-3-O-[(3R)-3-hydroxymyristoyl]-N-acetylglucosamine amidohydrolase (rxn03146_c0), EC 3.5.1.108
   H2O + UDP-3-O-(beta-hydroxymyristoyl)-N-acetylglucosamine <-> Acetate + UDP-3-O-(beta-hydroxymyristoyl)-D-glucosamine  (cytosol)
   Genes: NZ_CP072024_1_2092

Genes: NZ_CP072024_1_2092, NZ_CP072024_1_2233, NZ_CP072024_1_236